De Novo Triacylglycerol Biosynthesis TG(i-20:0/20:0/14:0) (PW149270)

Organism: Mus musculus
Category: Metabolic
Propagated by homology from PW041005

Summary
A triglyceride (TG, triacylglycerol, TAG, or triacylglyceride) is an ester derived from glycerol and three fatty acids. Triglycerides are the main constituents of body fat in humans and other animals, as well as vegetable fat. They are also present in the blood to enable the bidirectional transference of adipose fat and blood glucose from the liver, and are a major component of human skin oils. (Wikipedia) De novo biosynthesis of triglycerides is also known as the phosphatidic acid pathway, and it is mainly associated with the liver and adipose tissue. All membrane-localized enzymes are coloured dark green in the image. First, dihydroxyacetone phosphate (or glycerone phosphate) from glycolysis is used by the cytosolic enzyme glycerol-3-phosphate dehydrogenase [NAD(+)] to synthesize sn-glycerol 3-phosphate. Second, the mitochondrial outer membrane enzyme glycerol-3-phosphate acyltransferase esterifies an acyl-group to the sn-1 position of sn-glycerol 3-phosphate to form 1-acyl-sn-glycerol 3-phosphate (lysophosphatidic acid or LPA). The next three steps are localized to the endoplasmic reticulum membrane. The enzyme 1-acyl-sn-glycerol-3-phosphate acyltransferase converts LPA into phosphatidic acid (1,2-diacyl-sn-glycerol 3-phosphate) by esterifying an acyl-group to the sn-2 position of the glycerol backbone. Next, magnesium-dependent phosphatidate phosphatase catalyzes the conversion of phosphatidic acid into diacylglycerol. Last, the enzyme diacylglycerol O-acyltransferase synthesizes triacylglycerol from diacylglycerol and a fatty acyl-CoA.

Proteins
Glycerol-3-phosphate dehydrogenase [NAD(+)], cytoplasmic (Gpd1, P13707)

Metabolites
Coenzyme A; DG(i-20:0/20:0/0:0); Dihydroxyacetone phosphate; Eicosanoyl-CoA; Glycerol 3-phosphate; Hydrogen Ion; Isoeicosanoyl-CoA; LysoPA(i-20:0/0:0); NAD; NADH; PA(i-20:0/20:0); Phosphate; Tetradecanoyl-CoA ; TG(i-20:0/20:0/14:0); Water

Reactions among these elements
1. Dihydroxyacetone phosphate + NADH => Glycerol 3-phosphate + NAD; enzyme: Glycerol-3-phosphate dehydrogenase [NAD(+)], cytoplasmic (Gpd1)
2. Isoeicosanoyl-CoA + Glycerol 3-phosphate => Coenzyme A + LysoPA(i-20:0/0:0); enzyme: Glycerol-3-phosphate acyltransferase (Gpam)
3. LysoPA(i-20:0/0:0) + Eicosanoyl-CoA => Coenzyme A + PA(i-20:0/20:0); enzyme: 1-Acyl-sn-glycerol-3-phosphate acyltransferase
4. PA(i-20:0/20:0) + Water => DG(i-20:0/20:0/0:0) + Phosphate; enzyme: Phosphatidate phosphatase
5. DG(i-20:0/20:0/0:0) + Tetradecanoyl-CoA  => TG(i-20:0/20:0/14:0) + Coenzyme A; enzyme: Diacylglycerol O-acyltransferase